A KEGG organism pathway
Organism: Aphis gossypii (cotton aphid) (Eukaryotes > Animals > Insects > other Insecta)
Genes are placed on KEGG's reference pathway by orthology. The organism may not use every step.

Reaction sequence 1
1) D-Fructose 6-phosphate => D-Glucosamine 6-phosphate. L-Glutamine + D-Fructose 6-phosphate <=> L-Glutamate + D-Glucosamine 6-phosphate (R00768, EC 2.6.1.16). Catalysed by glutamine---fructose-6-phosphate transaminase (isomerizing): 114118936.
2) D-Glucosamine 6-phosphate => N-Acetyl-D-glucosamine 6-phosphate. Acetyl-CoA + D-Glucosamine 6-phosphate <=> CoA + N-Acetyl-D-glucosamine 6-phosphate (R02058, EC 2.3.1.4). Catalysed by glucosamine-phosphate N-acetyltransferase: Gnpnat (114127867).
3) N-Acetyl-D-glucosamine 6-phosphate <=> N-Acetyl-alpha-D-glucosamine 1-phosphate (R08193, EC 5.4.2.3). Catalysed by phosphoacetylglucosamine mutase: nst (114119440).
4) N-Acetyl-alpha-D-glucosamine 1-phosphate => UDP-N-acetyl-alpha-D-glucosamine. UTP + N-Acetyl-alpha-D-glucosamine 1-phosphate <=> Diphosphate + UDP-N-acetyl-alpha-D-glucosamine (R00416, EC 2.7.7.23). Catalysed by UDP-N-acetylglucosamine/UDP-N-acetylgalactosamine diphosphorylase: mmy (114120040).

Reaction sequence 2
1) alpha-D-Glucose => alpha-D-Glucose 6-phosphate. ATP + alpha-D-Glucose <=> ADP + alpha-D-Glucose 6-phosphate (R01786, EC 2.7.1.1). Catalysed by hexokinase: 114130624, 114131288, Hex-A (126550295).
2) alpha-D-Glucose 6-phosphate => D-Glucose 1-phosphate. D-Glucose 1-phosphate <=> alpha-D-Glucose 6-phosphate (R00959, EC 5.4.2.2). Catalysed by phosphoglucomutase: Pgm1 (114120792); phosphoglucomutase / phosphopentomutase: Pgm2a (114130623).
3) D-Glucose 1-phosphate => UDP-glucose. UTP + D-Glucose 1-phosphate <=> Diphosphate + UDP-glucose (R00289, EC 2.7.7.9). Catalysed by UTP--glucose-1-phosphate uridylyltransferase: UGP (114119298).

Reaction sequence 3
1) D-Mannose => D-Mannose 6-phosphate. ATP + D-Mannose <=> ADP + D-Mannose 6-phosphate (R01326, EC 2.7.1.1). Catalysed by hexokinase: 114130624, 114131288, Hex-A.
2) D-Mannose 6-phosphate <=> D-Mannose 1-phosphate (R01818, EC 5.4.2.8). Catalysed by phosphomannomutase: Pmm2 (114126520).
3) D-Mannose 1-phosphate => GDP-mannose. GTP + D-Mannose 1-phosphate <=> Diphosphate + GDP-mannose (R00885, EC 2.7.7.13). Catalysed by mannose-1-phosphate guanylyltransferase: Gmppb (114126267), Gmppa (114127269).

Reaction sequence 4
1) alpha-D-Galactose => alpha-D-Galactose 1-phosphate. ATP + alpha-D-Galactose <=> ADP + alpha-D-Galactose 1-phosphate (R01092, EC 2.7.1.6). Catalysed by galactokinase: 114125880.
2) alpha-D-Galactose 1-phosphate => UDP-alpha-D-galactose. UDP-glucose + alpha-D-Galactose 1-phosphate <=> D-Glucose 1-phosphate + UDP-alpha-D-galactose (R00955, EC 2.7.7.12). Catalysed by UDPglucose--hexose-1-phosphate uridylyltransferase: Galt (114123456).

Reaction sequence 5
1) GDP-mannose => GDP-4-dehydro-6-deoxy-D-mannose. GDP-mannose <=> GDP-4-dehydro-6-deoxy-D-mannose + H2O (R00888, EC 4.2.1.47). Catalysed by GDPmannose 4,6-dehydratase: Gmd (114122134).
2) GDP-4-dehydro-6-deoxy-D-mannose => GDP-L-fucose. GDP-L-fucose + NADP+ <=> GDP-4-dehydro-6-deoxy-D-mannose + NADPH + H+ (R05692, EC 1.1.1.271). Catalysed by GDP-L-fucose synthase: Gmer (114132283).

Reaction sequence 6 (genes listed for only part of it)
1) UDP-glucose => UDP-glucuronate. UDP-glucose + H2O + 2 NAD+ <=> UDP-glucuronate + 2 NADH + 2 H+ (R00286, EC 1.1.1.22). Catalysed by UDPglucose 6-dehydrogenase: sgl (114131598).
2) UDP-glucuronate => UDP-D-xylose. UDP-glucuronate <=> UDP-D-xylose + CO2 (R01384, EC 4.1.1.35). Catalysed by UDP-glucuronate decarboxylase: Uxs (114130900).
3) UDP-D-xylose <=> UDP-L-arabinose. Reaction R01473. No gene is listed for this step.

Further reactions
N-Acetyl-D-mannosamine 6-phosphate => N-Acetylneuraminate 9-phosphate. N-Acetylneuraminate 9-phosphate + Orthophosphate <=> N-Acetyl-D-mannosamine 6-phosphate + Phosphoenolpyruvate + H2O (R04435, EC 2.5.1.56, 2.5.1.57). Catalysed by sialic acid synthase: 114120104, 126550715.
N-Acetylneuraminate <=> CMP-N-acetylneuraminate. CTP + N-Acetylneuraminate <=> Diphosphate + CMP-N-acetylneuraminate (R01117, EC 2.7.7.43). Catalysed by N-acylneuraminate/3-deoxy-D-glycero-D-galacto-nononate cytidylyltransferase: Csas (114128368).
D-Fructose 6-phosphate <=> D-Mannose 6-phosphate. D-Mannose 6-phosphate <=> D-Fructose 6-phosphate (R00772, EC 5.3.1.8). Catalysed by mannose-6-phosphate isomerase: Mpi (114124641).
N-Acetyl-alpha-D-galactosamine 1-phosphate => UDP-N-acetyl-D-galactosamine. UTP + N-Acetyl-alpha-D-galactosamine 1-phosphate <=> Diphosphate + UDP-N-acetyl-D-galactosamine (R10183, EC 2.7.7.83). Catalysed by UDP-N-acetylglucosamine/UDP-N-acetylgalactosamine diphosphorylase: mmy.
D-Mannose 6-phosphate => 3-Deoxy-D-glycero-D-galacto-non-2-ulopyranosonate 9-phosphate. Phosphoenolpyruvate + D-Mannose 6-phosphate + H2O <=> 3-Deoxy-D-glycero-D-galacto-non-2-ulopyranosonate 9-phosphate + Orthophosphate (R11439, EC 2.5.1.132). Catalysed by sialic acid synthase: 114120104, 126550715.
3-Deoxy-D-glycero-D-galacto-non-2-ulopyranosonate => CMP-3-deoxy-D-glycero-D-galacto-non-2-ulopyranosonate. CTP + 3-Deoxy-D-glycero-D-galacto-non-2-ulopyranosonate <=> Diphosphate + CMP-3-deoxy-D-glycero-D-galacto-non-2-ulopyranosonate (R11441, EC 2.7.7.92). Catalysed by N-acylneuraminate/3-deoxy-D-glycero-D-galacto-nononate cytidylyltransferase: Csas.
N-Acetyl-D-glucosamine => N-Acetyl-D-glucosamine 6-phosphate. ATP + N-Acetyl-D-glucosamine <=> ADP + N-Acetyl-D-glucosamine 6-phosphate (R01201, EC 2.7.1.59). Catalysed by N-acetylglucosamine kinase: 114119570.
UDP-glucose <=> UDP-alpha-D-galactose (R00291, EC 5.1.3.2). Catalysed by UDP-glucose 4-epimerase: 114130782, 114132353.
alpha-D-Glucose 6-phosphate <=> D-Fructose 6-phosphate (R13199, EC 5.3.1.9). Catalysed by glucose-6-phosphate isomerase: Pgi (114121412).
D-Fructose => D-Fructose 6-phosphate. ATP + D-Fructose <=> ADP + D-Fructose 6-phosphate (R00760, EC 2.7.1.1). Catalysed by hexokinase: 114130624, 114131288, Hex-A.
D-Glucosamine => D-Glucosamine 6-phosphate. ATP + D-Glucosamine <=> ADP + D-Glucosamine 6-phosphate (R01961, EC 2.7.1.1). Catalysed by hexokinase: 114130624, 114131288, Hex-A.
N-Acetyl-D-galactosamine => N-Acetyl-alpha-D-galactosamine 1-phosphate. N-Acetyl-D-galactosamine + ATP <=> N-Acetyl-alpha-D-galactosamine 1-phosphate + ADP (R08967, EC 2.7.1.157). Catalysed by N-acetylgalactosamine kinase: Galk (114126911).

This pathway is Biosynthesis of nucleotide sugars - Aphis gossypii (cotton aphid).
KEGG pathway ags01250
Class: Pathway map

Modules complete in this genome
UDP-Glc biosynthesis, Glc => UDP-Glc (M00549)
UDP-Gal biosynthesis, Gal => UDP-Gal (M00554)
UDP-GlcNAc biosynthesis, eukaryotes, Fru-6P => UDP-GlcNAc (M00892)
GDP-L-Fuc biosynthesis, GDP-Man => GDP-L-Fuc (M01016)
UDP-GlcNAc biosynthesis, GlcNAc => UDP-GlcNAc (M01003)
GDP-Man biosynthesis, Man => GDP-Man (M01015)
GDP-Man biosynthesis, Fru-6P => GDP-Man (M01000)
